blankName (saracardoso/Metabolic_Models): Vitamin A metabolism
Organism: Homo sapiens
6 reactions and 7 genes.

1. Lecithin Retinol Acyltransferase
   PC-LD pool + retinol → 2-lysolecithin pool + retinyl-ester  (cytosol)
   Genes: LRAT
   Evidence: PMID 14596594, 1503811, 15474300

2. Lecithin Retinol Acyltransferase (11-Cis), EC 1.14.14.1
   11-cis-retinol + PC-LD pool → 2-lysolecithin pool + retinyl-ester  (cytosol)
   Evidence: PMID 1503811 Closed in the default model.

3. Lecithin Retinol Acyltransferase (9-Cis), EC 5.4.99.7
   9-cis-retinol + PC-LD pool → 2-lysolecithin pool + Fatty Acid 9-Cis-Retinol  (cytosol)
   Evidence: PMID 1503811 Closed in the default model.

4. Retinol Dehydrogenase (9-Cis, NADPH), EC 1.1.1.105
   9-cis-retinol + NADP+ → 9-cis-retinal + H+ + NADPH  (cytosol)
   Genes: RDH11 or RDH8 or RDH12 or RDH13 or SDR16C5 or RDH14
   Evidence: PMID 12226107, 12372410, 12435598, 1503811, 15258582, 15322982 Closed in the default model.

5. RE1906C, EC 2.5.1.18
   9-cis-retinal + H+ + NADPH + O2 → 4-OH-retinal + H2O + NADP+  (cytosol)
   Evidence: PMID 9647871

6. RE1905C, EC 2.5.1.18
   11-cis-retinal + H+ + NADPH + O2 → 4-OH-9-cis-retinal + H2O + NADP+  (cytosol)
   Evidence: PMID 9647871 Closed in the default model.

Genes: LRAT, RDH11, RDH8, RDH12, RDH13, SDR16C5, RDH14